model_1 (rafaefarrukh/BSc_Thesis): Iron uptake and metabolism
Organism: an organism or community that the file does not name
3 reactions.
The model file names no subsystems; reactions are grouped by the subsystem or pathway that their identifiers have in BiGG, VMH, KEGG or MetaCyc, so a group may be only a fragment of its pathway.

1. Carboxymycobactin Fe loading reaction  spontaneous (CMCBTFexs)
   Carboxymycobactin T (R=8 carbon, final carbon is carboxyl group) + Iron (Fe3+) -> Iron(III) chelated carboxymycobactin T (R=8 carbon, final carbon is carboxyl group)  (extracellular space)
   Genes: none (spontaneous)

2. Ferripyoverdine complex formation  P putida KT2440 specific (FE3PYOVDL2)
   Iron (Fe3+) + Pyoverdine P putida specific <-> Ferrypyoverdine P putida KT2440 specific  (extracellular space)
   Genes: none (spontaneous)

3. Mycobactin Fe loading reaction  spontaneous (MCBTFUexs)
   Iron (Fe3+) + Mycobactin T -> Iron III chelated mycobactin T  (extracellular space)
   Genes: none (spontaneous)